AGORA2 Escherichia coli O157 H7 str 1044, a genome-scale metabolic model of Escherichia coli O157 H7 str 1044: subsystems with one or two reactions

Polycyclic aromatic hydrocarbon degradation
- 1-Hydroxy-2-naphthoate + 2 H+ + NADH + O2 => 1,2-Naphthalenediol + CO2 + H2O + NAD+ in the cytosol. Salicylate hydroxylase (EC 1.14.13.1), encoded by WP_000170147.1.
- H+ + NADH + O2 + Salicylic acid, o-Hydroxybenzoic acid => Catechol + CO2 + H2O + NAD+ in the cytosol. salicylate,NADH:oxygen oxidoreductase (1-hydroxylating, decarboxylating) (EC 1.14.13.1), encoded by WP_000170147.1.

Zeatin biosynthesis
- ATP + Dimethylallyl diphosphate + H+ <=> Isopentenyladenosine-5-triphosphate + Diphosphate in the cytosol. 2-Isopentenyl-diphosphate:ATP delta2-isopentenyltransferase, encoded by ECOA_RS21330 or WP_000764731.1.
- ADP + Dimethylallyl diphosphate + H+ <=> Isopnetenyladenosine-5-diphosphate + Diphosphate in the cytosol. 2-Isopentenyl-diphosphate:ADP delta2-isopentenyltransferase, encoded by WP_000764731.1 or ECOA_RS21330.

Toluene degradation
- (Hydroxymethylphenyl)succinyl-CoA + NAD+ <=> Benzoylsuccinyl-CoA + H+ + NADH in the cytosol. (3S)-3-Hydroxyacyl-CoA:NAD+ oxidoreductase, encoded by ECOA_RS23875 or ECOA_RS0126160.
- 4-Methylmuconolactone <=> 3-Methylmuconolactone in the cytosol. 4-Carboxymethyl-4-methylbut-2-en-1,4-olide methylmutase, encoded by WP_001295318.1.

Carbon fixation pathways in prokaryotes
- 3-hydroxypropanoyl-CoA(4-) <=> H2O + acryloyl-CoA(4-) in the cytosol. 3-Hydroxypropionyl-CoA hydro-lyase, encoded by (ECOA_RS23875 or ECOA_RS0126160) or (ECOA_RS10335 or WP_001069467.1).

Atrazine degradation
- Biuret + H2O <=> Allophanate + Ammonium in the cytosol. biuret amidohydrolase, encoded by ECOA_RS12055 or WP_000114984.1.
- Biuret + H2O + H+ <=> CO2 + Ammonium + Urea in the cytosol. Biuret amidohydrolase, encoded by WP_000114984.1 or ECOA_RS12055.

Transport, extracellular
- Benzamide [extracellular space] <=> Benzamide [periplasm]. Benzamide diffusion extracellular to periplasm, no gene assigned.

C5-branched dibasic acid metabolism
- (3S)-Citryl-CoA <=> Acetyl-CoA + H+ + Oxaloacetate in the cytosol. (3S)-citryl-CoA oxaloacetate-lyase (acetyl-CoA-forming), encoded by ECOA_RS06690 or WP_000478717.1.

Oxidative phosphorylation
- 2 Ferrocytochrome C + Hydrogen peroxide + 2 H+ => 2 Ferricytochrome c + 2 H2O in the cytosol. Cytochrome c peroxidase (EC 1.11.1.5), encoded by WP_000784815.1.
- H2O + Diphosphate => H+ + 2 phosphate in the cytosol. Inorganic Diphosphatase (EC 3.6.1.1), encoded by WP_000055075.1 or ECOA_RS19875.

Steroid metabolism
- 25(S)-trihydroxycoprostanoyl-CoA + NAD+ <=> 3a,7a-Dihydroxy-5b-24-oxocholestanoyl-CoA + H+ + NADH in the cytosol. 3alpha,7alpha,24-trihydroxy-5beta-cholestanoyl-CoA oxidoreductase (NAD), encoded by ECOA_RS23875 or ECOA_RS0126160.
- 11-deoxycorticosterone <=> 20-Hydroxy-3-oxopregn-4-en-21-al in the cytosol. 11-Deoxycorticosterone ketol-isomerase, encoded by ECOA_RS04615 or WP_001033899.1.

Biosynthesis of siderophore group nonribosomal peptides
- H2O + Isochorismate => 2,3-Dihydro-2,3-dihydroxybenzoate + Pyruvate in the cytosol. isochorismatase (EC 3.3.2.1), encoded by ECOA_RS0127025 or WP_000891621.1.
- 2,3-Dihydro-2,3-dihydroxybenzoate + NAD+ <=> 2,3-Dihydroxybenzoate + H+ + NADH in the cytosol. 2,3-dihydro-2,3-dihydroxybenzoate dehydrogenase (EC 1.3.1.28), encoded by ECOA_RS0127030.

Polyketide sugar unit biosynthesis
- CDP-4-dehydro-3-6-dideoxy-D-glucose + H2O + NAD+ <=> CDP-4-dehydro-6-deoxy-D-glucose + H+ + NADH in the cytosol. CDP-4-dehydro-3,6-dideoxy-D-glucose:NAD+ 3-oxydoreductase, encoded by WP_000643341.1 or WP_000667043.1.
- CDP-4-dehydro-3-6-dideoxy-D-glucose + H2O + NADP+ <=> CDP-4-dehydro-6-deoxy-D-glucose + H+ + NADPH in the cytosol. CDP-4-dehydro-3,6-dideoxy-D-glucose:NADP+ 3-oxydoreductase, encoded by WP_000667043.1 or WP_000643341.1.

Nicotine degradation
- 2,3-Dimethylmalate <=> Propionate + Pyruvate in the cytosol. 2,3-Dimethylmalate pyruvate-lyase, encoded by WP_000640002.1.

Diterpenoid biosynthesis
- 2-Oxoglutarate + Gibberellin A9 + O2 <=> CO2 + Gibberellin A4 + Succinate in the cytosol. (Gibberellin-9),2-oxoglutarate:oxygen oxidoreductase (3beta-hydroxylating), encoded by WP_000004024.1.
- 2-Oxoglutarate + Gibberellin 20 + O2 => CO2 + Gibberellin 1 + Succinate in the cytosol. (Gibberellin-20),2-oxoglutarate:oxygen oxidoreductase (3beta-hydroxylating), encoded by WP_000004024.1.

Heparan sulfate degradation
- H2O + Lactulose => D-Fructose + D-Galactose in the cytosol. B-galactosidase (Lactulose), encoded by 997824.3.623_12.peg.

tRNA Charging
- L-Glutamyl-tRNA(Glu) + H+ + NADPH => L-Glutamate 1-semialdehyde + NADP+ + tRNA (Glu) in the cytosol. glutamyl-tRNA reductase (EC 1.2.1.70), encoded by WP_001299679.1 or ECOA_RS12305.
- ATP + L-glutamate + tRNA (Glu) => AMP + L-Glutamyl-tRNA(Glu) + Diphosphate in the cytosol. Glutamyl-tRNA synthetase (EC 6.1.1.17), encoded by ECOA_RS13830.

Glycosphingolipid metabolism
- gibberellin A1(1-) + H2O => GA2 + D-Galactose in the cytosol. Beta-Galactosidase (EC 3.2.1.23), encoded by ECOA_RS0125925.

Arachidonic acid metabolism
- 5(S)-HPETE(1-) + 2 Reduced glutathione => 5(S)-HETE + Oxidized glutathione + H2O in the cytosol. Glutathione Peroxidase (EC 1.11.1.9), encoded by ECOA_RS11045 or WP_001154193.1.

Bile acid synthesis
- 3a,7a-Dihydroxy-5b-24-oxocholestanoyl-CoA + CoA => chenodeoxycholoyl coenzyme a + Propanoyl-CoA in the cytosol. Propanoyl Coenzyme A C-Acyltransferase cytosolic, encoded by WP_001301800.1 or ECOA_RS13725.
- NAD+ + 5beta-cholestane-3alpha,7alpha,26-triol <=> H+ + NADH + 3alpha,7alpha-dihydroxy-5beta-cholestan-26-al in the cytosol. Alcohol Dehydrogenase Bile Acid Biosynthesis, encoded by ECOA_RS13650 or ECOA_RS12160 or ECOA_RS07275 or ECOA_RS01305 or ECOA_RS19715.

Histone phosphorylation
- Protein serine <=> [Protein]-D-serine in the cytosol. [Protein]-L-serine epimerase, encoded by ECOA_RS02850 or WP_000201819.1.
- ATP + Protein histidine => ADP + H+ + Protein N-pros-phosphohistidine in the cytosol. ATP:protein-L-histidine N(pi)-phosphotransferase, encoded by ECOA_RS21640 or WP_000095707.1 or ECOA_RS14290.

Limonene and pinene degradation
- cis-2-Methyl-5-isopropylhexa-2,5-dienal + H2O + NAD+ <=> cis-2-Methyl-5-isopropylhexa-2,5-dienoic acid + 2 H+ + NADH in the cytosol. cis-2-Methyl-5-isopropylhexa-2,5-dienal dehydrogenase, encoded by ECOA_RS00415 or WP_000799956.1.
- H2O + NAD+ + trans-2-Methyl-5-isopropylhexa-2,5-dienal <=> 2 H+ + NADH + trans-2-Methyl-5-isopropylhexa-2,5-dienoic acid in the cytosol. trans-2-Methyl-5-isopropylhexa-2,5-dienal dehydrogenase, encoded by ECOA_RS00415 or WP_000799956.1.

D-Arginine and D-ornithine metabolism
- Ornithine <=> D-ornithinium(1+) in the cytosol. Ornithine racemase, encoded by ECOA_RS0126160 or ECOA_RS23875.

Cyanoamino acid metabolism
- (Z)-Phenylacetaldehyde oxime <=> Benzyl cyanide + H2O in the cytosol. (Z)-phenylacetaldehyde-oxime hydro-lyase, encoded by ECOA_RS12440 or ECOA_RS20730.

CoA catabolism
- H2O + pantetheine => cysteaminium + (R)-Pantothenate in the cytosol. (R)-Pantetheine Amidohydrolase (EC 3.5.1.92), encoded by ECOA_RS10885 or WP_000368529.1.

Lipoate metabolism
- ATP + Lipoate <=> lipoyl-AMP(1-) + Diphosphate in the cytosol. RE1944 (EC 2.3.1.65), encoded by ECOA_RS0125445.

Isoquinoline alkaloid biosynthesis
- 1,2-Dehydroreticulinium + NADPH <=> NADP+ + (R)-Reticuline in the cytosol. (R)-reticuline:NADP+ oxidoreductase, encoded by WP_001143832.1 or ECOA_RS00895.
- S-Adenosyl-L-methionine + Phospholipid olefinic fatty acid <=> S-Adenosyl-L-homocysteine + H+ + Phospholipid methylene fatty acid in the cytosol. S-Adenosyl-L-methionine:unsaturated-phospholipid methyltransferase, encoded by ECOA_RS23820.

Carbon fixation in photosynthetic organisms
- H2O + Sedoheptulose 1,7-bisphosphate => phosphate + Sedoheptulose 7-phosphate in the cytosol. Sedoheptulose 1,7-bisphosphate 1-phosphohydrolase, encoded by ECOA_RS03360.

Selenoamino acid metabolism
- H2O + Se-Adenosylselenohomocysteine => Adenosine + Selenohomocysteine in the cytosol. Se-Adenosylselenohomocysteine Hydrolase (EC 3.3.1.1), encoded by WP_000891621.1.
- ATP + H2O + Selenide => AMP + phosphate + Selenophosphate in the cytosol. Selenophosphate Synthase (EC 2.7.9.3), encoded by ECOA_RS10785 or (WP_001302096.1 or WP_000371930.1).